Reactions with no subsystem in Escherichia coli EC4439
Subsystem of AGORA2 Escherichia coli EC4439, a genome-scale metabolic model of Escherichia coli EC4439, version 2.01. It holds 39 reactions and 21 genes.

reaction | equation | compartment | EC | gene rule | PMID
ATP synthase (four protons for one ATP), periplasmatic | ADP [cytosol] + 4 H+ [periplasm] + phosphate [cytosol] → ATP [cytosol] + H2O [cytosol] + 3 H+ [cytosol] | several | - | - | -
cytochrome oxidase bd (ubiquinol-8: 2 protons), periplasmatic | 2 H+ [cytosol] + 0.5 O2 [cytosol] + Ubiquinol-8 [cytosol] → H2O [cytosol] + 2 H+ [periplasm] + Ubiquinone-8 [cytosol] | several | - | - | -
formate dehydrogenase (quinone-8: 2 protons), periplasmatic | Formate [cytosol] + 3 H+ [cytosol] + Ubiquinone-8 [cytosol] → CO2 [cytosol] + 2 H+ [periplasm] + Ubiquinol-8 [cytosol] | several | - | - | -
FMNH2-dependent monooxygenase | Reduced FMN + Isethionic acid + O2 → FMN + glycolaldehyde + H2O + H+ + Sulfite | cytosol | 1.14.14.5 | WP_000055981.1 or ECEC4439_RS20475 | -
FMNH2-dependent monooxygenase (methanesulfonate) | Reduced FMN + methanesulfonate + O2 → formaldehyde + FMN + H2O + H+ + Sulfite | cytosol | 1.14.14.34, 1.14.14.5, 1.14.14. | ECEC4439_RS20475 or WP_000055981.1 | -
FMNH2-dependent monooxygenase (ethanesulfonate) | ethanesulfonate + Reduced FMN + O2 → Acetaldehyde + FMN + H2O + H+ + Sulfite | cytosol | - | ECEC4439_RS20475 or WP_000055981.1 | -
FMNH2-dependent monooxygenase (butanesulfonate) | butanesulfonate + Reduced FMN + O2 → Butanal + FMN + H2O + H+ + Sulfite | cytosol | 1.14.14.5 | ECEC4439_RS20475 or WP_000055981.1 | -
FMN-dependent monooxygenase (hexanesulfonate) | Reduced FMN + hexanesulfonate + O2 → FMN + H2O + H+ + hexanal + Sulfite | cytosol | - | WP_000055981.1 or ECEC4439_RS20475 | -
FMNH2-dependent monooxygenase (sulfoacetate) | Reduced FMN + O2 + sulfoacetate → FMN + glyoxylate + H2O + H+ + Sulfite | cytosol | - | ECEC4439_RS20475 or WP_000055981.1 | -
Fe2 NAD oxidoreductase | 2 Fe2+ + H+ + NAD+ ⇌ 2 Fe3+ + NADH | cytosol | - | ECEC4439_RS21105 | -
bio1 | 0.0030965 10-Formyltetrahydrofolate + 0.0030965 2-Demethylmenaquinone 8 + 0.0030965 5-Methyltetrahydrofolate + 0.0030965 acyl carrier protein + 0.025011 Peptidoglycan polymer (n subunits) + 0.0030965 Adenosylcobalamin + 0.42793 L-alanine + 0.0030965 S-Adenosyl-L-methionine + 0.2467 L-arginine + 0.20083 L-asparagine + 0.20083 L-aspartate + 40.1102 ATP + 0.0030965 calcium(2+) + 0.0030965 Chloride + 0.010648 cardiolipin (tetraoctadecanoyl, n-C18:0) + 0.010648 cardiolipin (14-methyl-hexadecanoyl, anteiso-C17) + 0.010648 cardiolipin (15-methyl-hexadecanoyl, iso-C17) + 0.0030965 CoA + 0.0030965 Co2+ + 0.025011 core oligosaccharide lipid A + 0.084104 CTP + 0.0030965 Cu2+ + 0.076147 L-cysteine + 0.015925 dATP + 0.016117 dCTP + 0.016117 dGTP + DNA replication + 0.02504 dTDP-L-rhamnose + 0.015925 dTTP + 0.0030965 FAD + 0.0030965 Fe2+ + 0.0030965 Fe3+ + 0.21909 L-glutamine + 0.21909 L-glutamate + 0.50987 Glycine + 0.0030965 Reduced glutathione + 0.13541 GTP + 35.5403 H2O + 0.079264 L-histidine + 0.2418 L-isoleucine + 0.0030965 potassium + 0.02504 KDO(2)-lipid IV(A) with laurate + 0.37539 L-leucine + 0.28544 L-lysine + 0.1278 L-methionine + 0.0030965 magnesium + 0.0030965 Mn2+ + 0.0030965 Menaquinone 8 + 0.0030965 NAD+ + 0.0030965 NADP+ + 0.010648 phosphatidylethanolamine (dioctadecanoyl, n-C18:0) + 0.010648 Phosphatidylethanolamine (14-methyl-hexadecanoyl, anteiso-C17) + 0.010648 Phosphatidylethanolamine (15-methyl-hexadecanoyl, iso-C17) + 0.010648 Phosphatidylglycerol (dioctadecanoyl, n-C18:0) + 0.010648 Phosphatidylglycerol (14-methyl-hexadecanoyl, anteiso-C17) + 0.010648 Phosphatidylglycerol (15-methyl-hexadecanoyl, iso-C17) + 0.15452 L-phenylalanine + 0.0030965 Protoheme + 0.18435 L-proline + Protein biosynthesis + 0.0030965 Putrescine + 0.0030965 Pyridoxal 5-phosphate + 0.0030965 Ubiquinone-8 + 0.0030965 Riboflavin + RNA transcription + 0.17946 L-serine + 0.0030965 Siroheme + 0.0030965 sulfate + 0.0030965 Spermidine + 0.0030965 5,6,7,8-Tetrahydrofolate + 0.0030965 Thiamine diphosphate + 0.21107 L-threonine + 0.047202 L-tryptophan + 0.12068 L-tyrosine + 0.025011 Undecaprenyl diphosphate + 0.090832 UTP + 0.35223 L-valine + 0.0030965 Zinc → 0.025011 Peptidoglycan polymer (n-1 subunits) + 40 ADP + 0.0030965 apoprotein + Produced biomass + 0.0030965 Cobinamide + 0.0030965 5,6-Dimethylbenzimidazole + 40 H+ + 39.9969 phosphate + 0.4846 Diphosphate | cytosol | - | - | -
flavin reductase (NAD) | H+ + NADH + Riboflavin → NAD+ + Reduced riboflavin | cytosol | 1.5.1.36, 1.5.1.41 | ECEC4439_RS22600 | -
frdo | Reduced ferredoxin + NADP+ → Oxidized ferredoxin + H+ + NADPH | cytosol | 1.18.1.2 | WP_000796310.1 or ECEC4439_RS03125 or WP_001287049.1 | -
hydrogen:ferredoxin oxidoreductase | Reduced ferredoxin → Oxidized ferredoxin + Hydrogen | cytosol | 1.12.7.2 | - | -
hydrogenase (ubiquinone-8: 2 protons), periplasmatic | Hydrogen [cytosol] + 2 H+ [cytosol] + Ubiquinone-8 [cytosol] → 2 H+ [periplasm] + Ubiquinol-8 [cytosol] | several | - | - | -
Hydrogenase (menaquinone8: 2 protons), periplasmatic | Hydrogen [cytosol] + 2 H+ [cytosol] + Menaquinone 8 [cytosol] → 2 H+ [periplasm] + Menaquinol 8 [cytosol] | several | - | - | -
Cytochrome oxidase, proton pump (Menaquinol), periplasmatic | 4 H+ [cytosol] + Menaquinol 8 [cytosol] + 0.5 O2 [cytosol] → H2O [cytosol] + 4 H+ [periplasm] + Menaquinone 8 [cytosol] | several | - | - | -
NADH dehydrogenase (menaquinone-8 & 0 protons) | H+ + Menaquinone 8 + NADH → Menaquinol 8 + NAD+ | cytosol | 1.6.5.3 | ECEC4439_RS18730 or WP_001301763.1 | -
cytochrome oxidase bd (menaquinol-8: 2 protons), periplasmatic | 2 H+ [cytosol] + Menaquinol 8 [cytosol] + 0.5 O2 [cytosol] → H2O [cytosol] + 2 H+ [periplasm] + Menaquinone 8 [cytosol] | several | - | - | -
Dimethyl sulfoxide reductase (Menaquinol 8) | Dimethyl sulfoxide + Menaquinol 8 → Dimethyl sulfide + H2O + Menaquinone 8 | cytosol | 1.8.5.3 | (ECEC4439_RS10095 or ECEC4439_RS20670) and (ECEC4439_RS10105 or ECEC4439_RS20660) and (ECEC4439_RS20665 or ECEC4439_RS10100) | -
Dimethyl sulfoxide reductase (Menaquinol), periplasmatic | Dimethyl sulfoxide [periplasm] + Menaquinol 8 [cytosol] → Dimethyl sulfide [periplasm] + H2O [periplasm] + Menaquinone 8 [cytosol] | several | - | - | -
Ammonia-forming cytochrome c nitrite reductase, periplasmic (Menaquinol), periplasmatic | 2 H+ [periplasm] + 3 Menaquinol 8 [cytosol] + Nitrite [periplasm] → 2 H2O [periplasm] + 3 Menaquinone 8 [cytosol] + Ammonium [periplasm] | several | - | - | -
Nitrate reductase (Menaquinol-8), periplasmatic | 2 H+ [cytosol] + Menaquinol 8 [cytosol] + Nitrate [cytosol] → H2O [cytosol] + 2 H+ [periplasm] + Menaquinone 8 [cytosol] + Nitrite [cytosol] | several | - | - | -
Cytochrome c nitrite reductase | 6 Ferricytochrome c + 2 H2O + Ammonium ⇌ 6 Ferrocytochrome C + 8 H+ + Nitrite | cytosol | 1.7.2.2 | ECEC4439_RS02315 | -
Respiratory nitrate reductase, periplasmic (Menaquinol), periplasmatic | Menaquinol 8 [cytosol] + Nitrate [periplasm] → H2O [periplasm] + Menaquinone 8 [cytosol] + Nitrite [periplasm] | several | - | - | -
Ammonia-forming cytochrome c nitrite reductase, periplasmic (Ubiquinol), periplasmatic | 2 H+ [periplasm] + Nitrite [periplasm] + 3 Ubiquinol-8 [cytosol] → 2 H2O [periplasm] + Ammonium [periplasm] + 3 Ubiquinone-8 [cytosol] | several | - | - | -
Trimethylamine N-oxide reductase (menaquinol 8) | H+ + Menaquinol 8 + Trimethylamine N-oxide → H2O + Menaquinone 8 + trimethylamine | cytosol | 1.6.6.9 | (ECEC4439_RS20670 or ECEC4439_RS10095) and (ECEC4439_RS20660 or ECEC4439_RS10105) and (ECEC4439_RS20665 or ECEC4439_RS10100) | -
Trimethylamine N-oxide reductase menaquinol 8 (extracellular) irreversible, periplasmatic | H+ [periplasm] + Menaquinol 8 [cytosol] + Trimethylamine N-oxide [periplasm] → H2O [periplasm] + Menaquinone 8 [cytosol] + trimethylamine [periplasm] | several | - | - | -
Trimethylamine N-oxide reductase demethylmenaquinol 8 (extracellular), periplasmatic | 2-Demethylmenaquinol 8 [cytosol] + H+ [periplasm] + Trimethylamine N-oxide [periplasm] ⇌ 2-Demethylmenaquinone 8 [cytosol] + H2O [periplasm] + trimethylamine [periplasm] | several | - | - | -
Hydrogenase (Demethylmenaquinone-8: 2 protons) | 2-Demethylmenaquinone 8 + Hydrogen → 2-Demethylmenaquinol 8 | cytosol | 1.12.99.6 | (ECEC4439_RS07845 or ECEC4439_RS19910) and (ECEC4439_RS19915 or ECEC4439_RS07830) | -
Dimethyl sulfoxide reductase (Demethylmenaquinol 8) | 2-Demethylmenaquinol 8 + Dimethyl sulfoxide → 2-Demethylmenaquinone 8 + Dimethyl sulfide + H2O | cytosol | 1.8.5.3 | (ECEC4439_RS10100 or ECEC4439_RS20665) and (ECEC4439_RS10105 or ECEC4439_RS20660) and (ECEC4439_RS20670 or ECEC4439_RS10095) | -
NADH dehydrogenase (demethylmenaquinone-8 & 0 protons) | 2-Demethylmenaquinone 8 + H+ + NADH → 2-Demethylmenaquinol 8 + NAD+ | cytosol | 1.6.5.3 | WP_001301763.1 or ECEC4439_RS18730 | -
Dimethyl sulfoxide reductase (2-demethylmenaquinone), periplasmatic | 2-Demethylmenaquinol 8 [cytosol] + Dimethyl sulfoxide [periplasm] → 2-Demethylmenaquinone 8 [cytosol] + Dimethyl sulfide [periplasm] + H2O [periplasm] | several | - | - | -
Trimethylamine N-oxide reductase (demethylmenaquinol 8) | 2-Demethylmenaquinol 8 + H+ + Trimethylamine N-oxide → 2-Demethylmenaquinone 8 + H2O + trimethylamine | cytosol | 1.6.6.9 | (ECEC4439_RS20660 or ECEC4439_RS10105) and (ECEC4439_RS20665 or ECEC4439_RS10100) and (ECEC4439_RS20670 or ECEC4439_RS10095) | -
NADH dehydrogenase (ubiquinone-8 ) | H+ + NADH + Ubiquinone-8 → NAD+ + Ubiquinol-8 | cytosol | 1.6.5.3 | ECEC4439_RS18730 or WP_001301763.1 | -
NADH dehydrogenase (ubiquinone-8 & 3.5 protons), periplasmatic | 4.5 H+ [cytosol] + NADH [cytosol] + Ubiquinone-8 [cytosol] → 3.5 H+ [periplasm] + NAD+ [cytosol] + Ubiquinol-8 [cytosol] | several | - | - | -
Nitrate reductase (Ubiquinol-8), periplasmatic | 2 H+ [cytosol] + Nitrate [cytosol] + Ubiquinol-8 [cytosol] → H2O [cytosol] + 2 H+ [periplasm] + Nitrite [cytosol] + Ubiquinone-8 [cytosol] | several | - | - | -
Respiratory nitrate reductase, periplasmic (Ubiquinol), periplasmatic | Nitrate [periplasm] + Ubiquinol-8 [cytosol] → H2O [periplasm] + Nitrite [periplasm] + Ubiquinone-8 [cytosol] | several | - | - | -
sn-glycerol 3-phosphate:quinone oxidoreductase | Glycerol 3-phosphate + Chinone ⇌ Dihydroxyacetone phosphate + Hydroquinone | cytosol | - | WP_000448121.1 | -